guadinomine B biosynthesis in an organism or community that the file does not name
Subsystem of output_orthofinder_from_UTI89 (PaulineGHG/aucomana), a genome-scale metabolic model of an organism or community that the file does not name. It holds 3 reactions and 3 genes.

1. carbamoyl-phosphate synthase (RXN-16909)
   hydrogencarbonate + ATP -> carboxyphosphate + ADP  (cytosol)
   Genes: (SF0030) or (SF0029)

2. carbamoyl-phosphate synthase (RXN-16910)
   carboxyphosphate + ammonium -> carbamate + phosphate + 2 H+  (cytosol)
   Genes: (SF0030) or (SF0029)

3. carbamate kinase (RXN-14196)
   carbamate + ATP <-> carbamoyl phosphate + ADP  (cytosol)
   Genes: (SF0452) or (SF0029) or (SF0030)

Genes: SF0452, SF0029, SF0030